Organism: Caenorhabditis elegans
Category: Metabolic

Description
A triglyceride (TG, triacylglycerol, TAG, or triacylglyceride) is an ester derived from glycerol and three fatty acids. Triglycerides are the main constituents of body fat in humans and other animals, as well as vegetable fat (Wikipedia). De novo biosynthesis of triglycerides is also known as the phosphatidic acid pathway. All membrane-localized enzymes are coloured dark green in the image. First, dihydroxyacetone phosphate (or glycerone phosphate) from glycolysis is used by the cytoplasmic enzyme glycerol-3-phosphate dehydrogenase [NAD(+)] to synthesize sn-glycerol 3-phosphate. Second, the mitochondrial outer membrane enzyme glycerol-3-phosphate acyltransferase esterifies an acyl-group to the sn-1 position of sn-glycerol 3-phosphate to form 1-acyl-sn-glycerol 3-phosphate (lysophosphatidic acid or LPA). The next three steps are localized to the endoplasmic reticulum membrane. The enzyme 1-acyl-sn-glycerol-3-phosphate acyltransferase converts LPA into phosphatidic acid (1,2-diacyl-sn-glycerol 3-phosphate) by esterifying an acyl-group to the sn-2 position of the glycerol backbone. Next, phosphatidate phosphatase catalyzes the conversion of phosphatidic acid into diacylglycerol. Last, the enzyme diacylglycerol O-acyltransferase synthesizes triacylglycerol from diacylglycerol and a fatty acyl-CoA.

Proteins
Probable glycerol-3-phosphate dehydrogenase 2 (gpdh-2, P34517); O-acyltransferase (mboa-2, Q9NCE1); LiPIN (Mammalian lipodystrophy associated) homolog (lpin-1, Q9XXT5); Putative 1-acyl-sn-glycerol-3-phosphate acyltransferase acl-1 (acl-1, Q93841); Probable glycerol-3-phosphate acyltransferase, mitochondrial (acl-6, Q22949)

Metabolites
Coenzyme A; DG(14:0/14:0/0:0); Dihydroxyacetone phosphate; Glycerol 3-phosphate; Hydrogen Ion; LPA(14:0/0:0); NAD; NADH; PA(14:0/14:0); Phosphate; TG(14:0/14:0/18:1(11Z)); Tetradecanoyl-CoA; Water; cis-Vaccenoyl-CoA

Reactions
1. NADH + Dihydroxyacetone phosphate + Hydrogen Ion => NAD + Glycerol 3-phosphate; catalyst: Glycerol-3-phosphate dehydrogenase [NAD(+)], cytoplasmic (gpdh-2)
2. Tetradecanoyl-CoA + Glycerol 3-phosphate => Coenzyme A + LPA(14:0/0:0); catalyst: Probable glycerol-3-phosphate acyltransferase, mitochondrial (acl-6)
3. Transport: LPA(14:0/0:0) [Mitochondrial Outer Membrane] => LPA(14:0/0:0) [Endoplasmic Reticulum Membrane]
4. LPA(14:0/0:0) + Tetradecanoyl-CoA => Coenzyme A + PA(14:0/14:0); catalyst: Putative 1-acyl-sn-glycerol-3-phosphate acyltransferase acl-1 (acl-1)
5. PA(14:0/14:0) + Water => DG(14:0/14:0/0:0) + Phosphate; catalyst: LiPIN (Mammalian lipodystrophy associated) homolog (lpin-1)
6. DG(14:0/14:0/0:0) + cis-Vaccenoyl-CoA => Coenzyme A + TG(14:0/14:0/18:1(11Z)); catalyst: O-acyltransferase (mboa-2)

Linked pathways
Glycolysis via Dihydroxyacetone phosphate

Pathway: De Novo Triacylglycerol Biosynthesis TG(14:0/14:0/18:1(11Z)) (SMP0085442, PW086461)